Pathway: Styrene degradation - Methylomonas sp. LL1
KEGG pathway mell00643
Organism: Methylomonas sp. LL1 (Prokaryotes > Bacteria > other Gammaproteobacteria > Methylomonas)
Derived from the reference map by orthology, which does not show that the pathway is active here.
Class: Metabolism > Xenobiotics biodegradation and metabolism

[Reactions]
* Acrylamide => Acrylic acid. Acrylic acid + Ammonia <=> Acrylamide + H2O (R05551, EC 3.5.1.4). Catalysed by amidase: IVG45_05680.
* 2-Phenylacetamide => Phenylacetic acid. 2-Phenylacetamide + H2O <=> Phenylacetic acid + Ammonia (R02540, EC 3.5.1.4). Catalysed by amidase: IVG45_05680.
